Path2Models BMID000000141144: Histidine metabolism
Organism: Pseudomonas fluorescens (strain Pf0-1)
22 reactions and 49 genes.
The model assigns no subsystems; reactions are grouped by the KEGG pathway of their KEGG reaction, so a group may be only a fragment of its pathway. Arrows are two-way because the pipeline did not curate directions.

1. 4-imidazolone-5-propanoate:oxygen oxidoreductase (MNXR47198_i), EC 1.14.13.-, 1.17.3.2
   H2O + dioxygen + 4-Imidazolone-5-propanoate <=> hydrogen peroxide + hydantoin-5-propionate  (intracellular)
   Genes: Pfl01_5431
   KEGG R00069

2. 4-imidazolone-5-propanoate amidohydrolase (MNXR55662_i), EC 3.5.2.7
   H(+) + H2O + 4-Imidazolone-5-propanoate <=> H(+) + N-formimidoyl-L-glutamate(1-)  (intracellular)
   Genes: Pfl01_0367 or MetaCyc_GJBD_375_MONOMER
   KEGG R02288

3. N-Formimino-L-glutamate iminohydrolase (MNXR2274_i), EC 3.5.3.13
   H2O + N-formimidoyl-L-glutamate(1-) <=> N-formyl-L-glutamate(2-) + NH4(+)  (intracellular)
   Genes: Pfl01_0357 or MetaCyc_GJBD_365_MONOMER
   KEGG R02286

4. N-Formyl-L-glutamate amidohydrolase (MNXR31971_i), EC 3.5.1.68
   formate + L-glutamate <=> N-formyl-L-glutamate(2-) + H2O  (intracellular)
   Genes: MetaCyc_GJBD_376_MONOMER or MetaCyc_GJBD_2095_MONOMER
   KEGG R00525

5. L-histidine ammonia-lyase (urocanate-forming) (MNXR2963_i), EC 4.3.1.3
   NH4(+) + trans-urocanate <=> L-histidine zwitterion  (intracellular)
   Genes: Pfl01_0365 or Pfl01_0366 or Pfl01_0433 or MetaCyc_GJBD_373_MONOMER or MetaCyc_GJBD_374_MONOMER or MetaCyc_GJBD_441_MONOMER
   KEGG R01168

6. L-histidinal:NAD+ oxidoreductase (MNXR59227_i), EC 1.1.1.23
   H2O + L-histidinal + NAD(+) <=> 2 H(+) + NADH(2-) + L-histidine zwitterion  (intracellular)
   Genes: Pfl01_0871 or MetaCyc_GJBD_889_MONOMER
   KEGG R01163

7. Imidazole acetaldehyde:NAD+ oxidoreductase (MNXR3098_i), EC 1.2.1.3
   2 H(+) + NADH(2-) + imidazole-4-acetate <=> imidazole-4-acetaldehyde + H2O + NAD(+)  (intracellular)
   Genes: Pfl01_0550 or Pfl01_0828 or Pfl01_2261 or Pfl01_4989 or MetaCyc_GJBD_5012_MONOMER or MetaCyc_GJBD_5068_MONOMER
   KEGG R04065

8. L-Histidinol:NAD+ oxidoreductase (MNXR58251_i), EC 1.1.1.23
   H(+) + NADH(2-) + L-histidinal <=> L-histidinol(1+) + NAD(+)  (intracellular)
   Genes: Pfl01_0871 or MetaCyc_GJBD_889_MONOMER
   KEGG R03012

9. L-Histidinol-phosphate phosphohydrolase (MNXR2969_i), EC 3.1.3.15
   L-histidinol(1+) + phosphate <=> L-histidinol phosphate(1-) + H2O  (intracellular)
   Genes: MetaCyc_GJBD_3003_MONOMER
   KEGG R03013

10. 5-Amino-2-oxopentanoate:2-oxoglutarate aminotransferase (MNXR31722_i), EC 2.6.1.9
   3-(imidazol-4-yl)-2-oxopropyl phosphate(2-) + L-glutamate <=> L-histidinol phosphate(1-) + 2-oxoglutarate  (intracellular)
   Genes: Pfl01_0872 or Pfl01_4075 or MetaCyc_GJBD_4129_MONOMER or MetaCyc_GJBD_890_MONOMER
   KEGG R03243

11. R00270 (MNXR14553_i)
   H(+) + H2O + 4-oxoglutaramate <=> H(+) + NH4(+) + 2-oxoglutarate  (intracellular)
   KEGG R00270

12. N-Methylhistamine:oxygen oxidoreductase (deaminating) (copper-containing) (MNXR3522_i), EC 1.4.3.4
   H2O + N(tele)-methylhistaminium + dioxygen <=> NH4(+) + hydrogen peroxide + 1-methylimidazole-4-acetaldehyde  (intracellular)
   Genes: Pfl01_2738 or Pfl01_2742 or Pfl01_5286
   KEGG R04674

13. N-Formimino-L-glutamate formiminohydrolase (MNXR33152_i), EC 3.5.3.8
   H2O + N-formimidoyl-L-glutamate(1-) <=> formamide + L-glutamate  (intracellular)
   Genes: Pfl01_0368 or MetaCyc_GJBD_1480_MONOMER
   KEGG R02285

14. R04558 (MNXR31741_i), EC 2.4.2.-, 4.1.3.-
   H(+) + D-erythro-1-(imidazol-4-yl)glycerol 3-phosphate(2-) + 5-amino-1-(5-phospho-D-ribosyl)imidazole-4-carboxamide(2-) + L-glutamate <=> 5-[(5-phospho-1-deoxy-D-ribulos-1-ylimino)methylamino]-1-(5-phospho-D-ribosyl)imidazole-4-carboxamide + L-glutamine zwitterion  (intracellular)
   Genes: Pfl01_0327 or Pfl01_0324 or MetaCyc_GJBD_332_MONOMER or MetaCyc_GJBD_335_MONOMER
   KEGG R04558

15. N-(5'-Phospho-D-ribosylformimino)-5-amino-1- (5''-phospho-D-ribosyl)-4-imidazolecarboxamide ketol-isomerase (MNXR4439_i), EC 5.3.1.16
   1-(5-phospho-D-ribosyl)-5-[(5-phospho-D-ribosylamino)methylideneamino]imidazole-4-carboxamide(4-) <=> 5-[(5-phospho-1-deoxy-D-ribulos-1-ylimino)methylamino]-1-(5-phospho-D-ribosyl)imidazole-4-carboxamide  (intracellular)
   Genes: Pfl01_0326 or MetaCyc_GJBD_334_MONOMER
   KEGG R04640

16. 5-Formiminotetrahydrofolate:L-glutamate N-formiminotransferase (MNXR32839_i), EC 2.1.2.5, 4.3.1.4
   L-glutamate + 5-formimidoyltetrahydrofolate(2-) <=> N-formimidoyl-L-glutamate(1-) + (6S)-5,6,7,8-tetrahydrofolate  (intracellular)
   Genes: Pfl01_0368
   KEGG R02287

17. 4,5-Dihydro-4-oxo-5-imidazolepropanoate hydro-lyase (MNXR56038_i), EC 4.2.1.49
   H(+) + 4-Imidazolone-5-propanoate <=> H(+) + H2O + trans-urocanate  (intracellular)
   Genes: Pfl01_0360 or MetaCyc_GJBD_368_MONOMER
   KEGG R02914

18. 1-(5-phospho-D-ribosyl)-ATP:diphosphate phospho-alpha-D-ribosyl-transferase (MNXR55088_i), EC 2.4.2.17
   ATP + 5-phosphoribosyl diphosphate <=> diphosphate(3-) + 1-(5-phospho-D-ribosyl)-ATP  (intracellular)
   Genes: Pfl01_0527 or Pfl01_0870 or MetaCyc_GJBD_535_MONOMER or MetaCyc_GJBD_888_MONOMER
   KEGG R01071

19. Phosphoribosyl-ATP pyrophosphohydrolase (MNXR4426_i), EC 3.6.1.31
   H(+) + diphosphate(3-) + 1-(5-phosphoribosyl)-5'-AMP <=> 1-(5-phospho-D-ribosyl)-ATP + H2O  (intracellular)
   Genes: Pfl01_0383 or MetaCyc_GJBD_391_MONOMER
   KEGG R04035

20. D-erythro-1-(Imidazol-4-yl)glycerol 3-phosphate hydro-lyase (MNXR3090_i), EC 4.2.1.19
   3-(imidazol-4-yl)-2-oxopropyl phosphate(2-) + H2O <=> D-erythro-1-(imidazol-4-yl)glycerol 3-phosphate(2-)  (intracellular)
   Genes: Pfl01_0323 or MetaCyc_GJBD_331_MONOMER
   KEGG R03457

21. 1-(5-phospho-D-ribosyl)-AMP 1,6-hydrolase (MNXR4424_i), EC 3.5.4.19
   1-(5-phospho-D-ribosyl)-5-[(5-phospho-D-ribosylamino)methylideneamino]imidazole-4-carboxamide(4-) <=> 1-(5-phosphoribosyl)-5'-AMP + H2O  (intracellular)
   Genes: Pfl01_0384 or MetaCyc_GJBD_392_MONOMER
   KEGG R04037

22. R04282 (MNXR59621_i)
   H(+) + H2O + 4-Imidazolone-5-propanoate <=> H(+) + formyl-isoglutamine  (intracellular)
   KEGG R04282